Nitrogen metabolism in an organism or community that the file does not name
Subsystem of Methylacidiphylum fumariolicum Pic - GEMv1.0.2 (cristalzucsd/Methylacidiphilum_fumariolicum), a genome-scale metabolic model of an organism or community that the file does not name. It holds 6 reactions and 9 genes.
The model file names no subsystems; reactions are grouped by the subsystem or pathway that their identifiers have in BiGG, VMH, KEGG or MetaCyc, so a group may be only a fragment of its pathway.

1. Carboxylic acid dissociation, EC 4.2.1.1
   hydrogencarbonate + H+ <=> CO2 + H2O  (cytosol)
   Genes: KZZ20_RS03490

2. Cyanate lyase
   cyanate + hydrogencarbonate + H+ => carbamate + CO2  (cytosol)
   Genes: cynS

3. Nitrogenase, EC 1.18.6.1
   16 ATP + N2 + 8 a reduced ferredoxin [iron-sulfur] cluster + 16 H2O => 16 ADP + 2 ammonium + H2 + 8 an oxidized ferredoxin [iron-sulfur] cluster + 6 H+ + 16 phosphate  (cytosol)
   Genes: nifH or nifD or nifK

4. Nitrate reductase (NADH), EC 1.7.1.2
   H+ + NADH + Nitrate => H2O + NAD+ + nitrite  (cytosol)
   Genes: KZZ20_RS08600

5. Nitrite reductase (NO-forming), EC 1.7.2.1
   a reduced c-type cytochrome + 2 H+ + nitrite <=> an oxidized c-type cytochrome + H2O + Nitric oxide  (periplasm)
   Genes: KZZ20_RS02495

6. Nitric oxide reductase, EC 1.7.2.5
   2 H+ + 2 Nitric oxide + 2 a reduced c-type cytochrome <=> H2O + Nitrous oxide + 2 an oxidized c-type cytochrome  (periplasm)
   Genes: KZZ20_RS05150 and KZZ20_RS05145